A KEGG organism pathway
Organism: Haemophilus influenzae PittEE (nontypeable) (Prokaryotes > Bacteria > other Gammaproteobacteria > Haemophilus)
Genes are placed on KEGG's reference pathway by orthology. The organism may not use every step.

## Reaction sequence 1
Step 1: Pyruvate + Thiamin diphosphate => 2-(alpha-Hydroxyethyl)thiamine diphosphate. Pyruvate + Thiamin diphosphate <=> 2-(alpha-Hydroxyethyl)thiamine diphosphate + CO2 (R00014, EC 1.2.4.1). Catalysed by pyruvate dehydrogenase E1 component: aceE (CGSHiEE_03905).
Step 2: 2-(alpha-Hydroxyethyl)thiamine diphosphate + Enzyme N6-(lipoyl)lysine <=> [Dihydrolipoyllysine-residue acetyltransferase] S-acetyldihydrolipoyllysine + Thiamin diphosphate (R03270, EC 1.2.4.1). Catalysed by pyruvate dehydrogenase E1 component: aceE.
Step 3: [Dihydrolipoyllysine-residue acetyltransferase] S-acetyldihydrolipoyllysine => Acetyl-CoA + Enzyme N6-(dihydrolipoyl)lysine. Acetyl-CoA + Enzyme N6-(dihydrolipoyl)lysine <=> CoA + [Dihydrolipoyllysine-residue acetyltransferase] S-acetyldihydrolipoyllysine (R02569, EC 2.3.1.12). Catalysed by pyruvate dehydrogenase E2 component (dihydrolipoyllysine-residue acetyltransferase): CGSHiEE_03900.
- Alternative to steps 1-3: Pyruvate => Acetyl-CoA. Pyruvate + CoA + NAD+ <=> Acetyl-CoA + CO2 + NADH + H+ (R00209, EC 1.2.1.104). Catalysed by pyruvate dehydrogenase E1 component: aceE; dihydrolipoyl dehydrogenase: CGSHiEE_03895; pyruvate dehydrogenase E2 component (dihydrolipoyllysine-residue acetyltransferase): CGSHiEE_03900.
Step 4: Enzyme N6-(dihydrolipoyl)lysine <=> Enzyme N6-(lipoyl)lysine. Enzyme N6-(dihydrolipoyl)lysine + NAD+ <=> Enzyme N6-(lipoyl)lysine + NADH + H+ (R07618, EC 1.8.1.4). Catalysed by dihydrolipoyl dehydrogenase: CGSHiEE_03895.

## Reaction sequence 2
Step 1: Octanoyl-[acp] => [Lipoyl-carrier protein E2]-N6-octanoyl-L-lysine. Octanoyl-[acp] + Lipoyl-carrier protein E2 <=> [Lipoyl-carrier protein E2]-N6-octanoyl-L-lysine + Acyl-carrier protein (R12427, EC 2.3.1.181). Catalysed by lipoyl(octanoyl) transferase: lipB (CGSHiEE_03175).
Step 2: [Lipoyl-carrier protein E2]-N6-octanoyl-L-lysine => Enzyme N6-(dihydrolipoyl)lysine. [Lipoyl-carrier protein E2]-N6-octanoyl-L-lysine + [Fe-S] cluster scaffold protein carrying a [4Fe-4S]2+ cluster + 2 S-Adenosyl-L-methionine + 2 Reduced [2Fe-2S] ferredoxin + 8 H+ <=> Enzyme N6-(dihydrolipoyl)lysine + [Fe-S] cluster scaffold protein + 2 Hydrogen sulfide + 4 Fe2+ + 2 L-Methionine + 2 5'-Deoxyadenosine + 2 Oxidized [2Fe-2S] ferredoxin (R12423, EC 2.8.1.8). Catalysed by lipoyl synthase: CGSHiEE_03180.
Step 3: From the substrate of step 1: Octanoyl-[acp] => [Glycine cleavage system H]-N6-octanoyl-L-lysine. Octanoyl-[acp] + Glycine cleavage system H <=> [Glycine cleavage system H]-N6-octanoyl-L-lysine + Acyl-carrier protein (R12428, EC 2.3.1.181). Catalysed by lipoyl(octanoyl) transferase: lipB.
Step 4: [Glycine cleavage system H]-N6-octanoyl-L-lysine => Dihydrolipoylprotein. [Glycine cleavage system H]-N6-octanoyl-L-lysine + [Fe-S] cluster scaffold protein carrying a [4Fe-4S]2+ cluster + 2 S-Adenosyl-L-methionine + 2 Reduced [2Fe-2S] ferredoxin + 8 H+ <=> Dihydrolipoylprotein + [Fe-S] cluster scaffold protein + 2 Hydrogen sulfide + 4 Fe2+ + 2 L-Methionine + 2 5'-Deoxyadenosine + 2 Oxidized [2Fe-2S] ferredoxin (R12424, EC 2.8.1.8). Catalysed by lipoyl synthase: CGSHiEE_03180.

## Further reactions
- Dihydrolipoylprotein <=> Lipoylprotein. Dihydrolipoylprotein + NAD+ <=> Lipoylprotein + NADH + H+ (R03815, EC 1.8.1.4). Catalysed by dihydrolipoyl dehydrogenase: CGSHiEE_03895.
- 2-Oxoglutarate + Thiamin diphosphate => 3-Carboxy-1-hydroxypropyl-ThPP. 2-Oxoglutarate + Thiamin diphosphate <=> 3-Carboxy-1-hydroxypropyl-ThPP + CO2 (R00621, EC 1.2.4.2). Catalysed by 2-oxoglutarate dehydrogenase E1 component: CGSHiEE_03740.
- 3-Carboxy-1-hydroxypropyl-ThPP + Enzyme N6-(lipoyl)lysine <=> [Dihydrolipoyllysine-residue succinyltransferase] S-succinyldihydrolipoyllysine + Thiamin diphosphate (R03316, EC 1.2.4.2). Catalysed by 2-oxoglutarate dehydrogenase E1 component: CGSHiEE_03740.
- [Dihydrolipoyllysine-residue succinyltransferase] S-glutaryldihydrolipoyllysine => Enzyme N6-(dihydrolipoyl)lysine + Glutaryl-CoA. Glutaryl-CoA + Enzyme N6-(dihydrolipoyl)lysine <=> CoA + [Dihydrolipoyllysine-residue succinyltransferase] S-glutaryldihydrolipoyllysine (R02571, EC 2.3.1.61). Catalysed by 2-oxoglutarate dehydrogenase E2 component (dihydrolipoamide succinyltransferase): kgd (CGSHiEE_03745).
- [Dihydrolipoyllysine-residue succinyltransferase] S-succinyldihydrolipoyllysine => Succinyl-CoA + Enzyme N6-(dihydrolipoyl)lysine. Succinyl-CoA + Enzyme N6-(dihydrolipoyl)lysine <=> CoA + [Dihydrolipoyllysine-residue succinyltransferase] S-succinyldihydrolipoyllysine (R02570, EC 2.3.1.61). Catalysed by 2-oxoglutarate dehydrogenase E2 component (dihydrolipoamide succinyltransferase): kgd.

The pathway described above: Lipoic acid metabolism - Haemophilus influenzae PittEE (nontypeable)
KEGG pathway hip00785
Class: Metabolism > Metabolism of cofactors and vitamins

## Modules complete in this genome
- Pyruvate oxidation, pyruvate => acetyl-CoA (M00307)
- Lipoic acid biosynthesis, plants and bacteria, octanoyl-ACP => dihydrolipoyl-E2/H (M00881)
